Cardiolipin Biosynthesis CL(14:0/i-21:0/23:0/23:0) (SMP0204280)

Organism: Homo sapiens
Category: Metabolic

Description
Cardiolipin (CL) is an important component of the inner mitochondrial membrane where it constitutes about 20% of the total lipid composition. It is essential for the optimal function of numerous enzymes that are involved in mitochondrial energy metabolism (Wikipedia). Cardiolipin biosynthesis occurs mainly in the mitochondria, but there also exists an alternative synthesis route for CDP-diacylglycerol that takes place in the endoplasmic reticulum. This second route may supplement this pathway. All membrane-localized enzymes are coloured dark green in the image. First, dihydroxyacetone phosphate (or glycerone phosphate) from glycolysis is used by the cytosolic enzyme glycerol-3-phosphate dehydrogenase [NAD(+)] to synthesize sn-glycerol 3-phosphate. Second, the mitochondrial outer membrane enzyme glycerol-3-phosphate acyltransferase esterifies an acyl-group to the sn-1 position of sn-glycerol 3-phosphate to form 1-acyl-sn-glycerol 3-phosphate (lysophosphatidic acid or LPA). Third, the enzyme 1-acyl-sn-glycerol-3-phosphate acyltransferase converts LPA into phosphatidic acid (PA or 1,2-diacyl-sn-glycerol 3-phosphate) by esterifying an acyl-group to the sn-2 position of the glycerol backbone. PA is then transferred to the inner mitochondrial membrane to continue cardiolipin synthesis. Fourth, magnesium-dependent phosphatidate cytidylyltransferase catalyzes the conversion of PA into CDP-diacylglycerol. Fifth, CDP-diacylglycerol--glycerol-3-phosphate 3-phosphatidyltransferase synthesizes phosphatidylglycerophosphate (PGP). Sixth, phosphatidylglycerophosphatase and protein-tyrosine phosphatase dephosphorylates PGP to form phosphatidylglycerol (PG). Last, cardiolipin synthase catalyzes the synthesis of cardiolipin by transferring a phosphatidyl group from a second CDP-diacylglycerol to PG. It requires a divalent metal cation cofactor.

References
PMID 16678169, PMID 21173190, PMID 22409430, PMID 18238778, PMID 16460752, PMID 24549054, PMID 7772607, PMID 14702039, PMID 17974005